# Cardiolipin Biosynthesis CL(20:5(5Z,8Z,11Z,14Z,17Z)/22:5(7Z,10Z,13Z,16Z,19Z)/14:0/20:4(5Z,8Z,11Z,14Z)) (SMP0341831)

Organism: Mus musculus
Category: Metabolite Pathway / Metabolic

## Description
Cardiolipin (CL) is an important component of the inner mitochondrial membrane where it constitutes about 20% of the total lipid composition. It is essential for the optimal function of numerous enzymes that are involved in mitochondrial energy metabolism (Wikipedia). Cardiolipin biosynthesis occurs mainly in the mitochondria, but there also exists an alternative synthesis route for CDP-diacylglycerol that takes place in the endoplasmic reticulum. This second route may supplement this pathway. All membrane-localized enzymes are coloured dark green in the image. First, dihydroxyacetone phosphate (or glycerone phosphate) from glycolysis is used by the cytosolic enzyme glycerol-3-phosphate dehydrogenase [NAD(+)] to synthesize sn-glycerol 3-phosphate. Second, the mitochondrial outer membrane enzyme glycerol-3-phosphate acyltransferase esterifies an acyl-group to the sn-1 position of sn-glycerol 3-phosphate to form 1-acyl-sn-glycerol 3-phosphate (lysophosphatidic acid or LPA). Third, the enzyme 1-acyl-sn-glycerol-3-phosphate acyltransferase converts LPA into phosphatidic acid (PA or 1,2-diacyl-sn-glycerol 3-phosphate) by esterifying an acyl-group to the sn-2 position of the glycerol backbone. PA is then transferred to the inner mitochondrial membrane to continue cardiolipin synthesis. Fourth, magnesium-dependent phosphatidate cytidylyltransferase catalyzes the conversion of PA into CDP-diacylglycerol. Fifth, CDP-diacylglycerol--glycerol-3-phosphate 3-phosphatidyltransferase synthesizes phosphatidylglycerophosphate (PGP). Sixth, phosphatidylglycerophosphatase and protein-tyrosine phosphatase dephosphorylates PGP to form phosphatidylglycerol (PG). Last, cardiolipin synthase catalyzes the synthesis of cardiolipin by transferring a phosphatidyl group from a second CDP-diacylglycerol to PG. It requires a divalent metal cation cofactor.

## References
PMID 3027100, PMID 3755721, PMID 3015943, PMID 1721057, PMID 16682971, PMID 16141072